One subsystem of Model Exported from COBRA Toolbox (emilpaulitz/PCM), a genome-scale metabolic model of an organism or community that the file does not name: 5 reactions and 1 gene.

reaction | equation | compartment | EC | gene rule | PMID
D-glucono-1,5-lactone lactonohydrolase | H2O, water + D-Glucono-1,5-lactone + 0.447296 prot_standard => D-Gluconic acid | chloroplast | 3.1.1.17 | - | -
Phosphoglucomutase | beta-D-glucose 6-phosphate + 0.0395638 prot_G01326 => Glucose 1-phosphate | chloroplast | 5.4.2.2 | ATws_4_5G50410 | -
Phosphoglucomutase (reversible) | Glucose 1-phosphate + 0.11664 prot_G01326 => beta-D-glucose 6-phosphate | chloroplast | 5.4.2.2 | ATws_4_5G50410 | -
alpha-D-glucose 1,6-phosphomutase | 2 H+, proton + Glucose 1-phosphate + 0.11664 prot_G01326 => D-Glucose 6-phosphate | chloroplast | 5.4.2.2 | ATws_4_5G50410 | -
alpha-D-glucose 1,6-phosphomutase (reversible) | D-Glucose 6-phosphate + 0.0395638 prot_G01326 => 2 H+, proton + Glucose 1-phosphate | chloroplast | 5.4.2.2 | ATws_4_5G50410 | -

Subsystem: MetaCyc:glucose and glucose-1-phosphate degradation